Path2Models BMID000000142475: Ubiquinone and other terpenoid-quinone biosynthesis
Organism: Lactobacillus casei (strain BD-II)
3 reactions and 3 genes.
The model assigns no subsystems; reactions are grouped by the KEGG pathway of their KEGG reaction, so a group may be only a fragment of its pathway. Arrows are two-way because the pipeline did not curate directions.

reaction | equation | compartment | EC | gene rule | PMID
all-trans-polyprenyl diphosphate:1,4-dihydroxy-2-naphthoate polyprenyltransferase | 1,4-dihydroxy-2-naphthoate + all-trans-Octaprenyl diphosphate <=> diphosphate(3-) + CO(2) + 2-Demethylmenaquinone | intracellular | 2.5.1.74 | LCBD_2337 | -
R06858 | 1,4-dihydroxy-2-naphthoate + Phytyl diphosphate <=> diphosphate(3-) + CO(2) + demethylphylloquinone | intracellular | 2.5.1.- | LCBD_2337 | -
L-tyrosine:2-oxoglutarate aminotransferase | 2-oxoglutarate + L-tyrosine zwitterion <=> 3-(4-hydroxyphenyl)pyruvate + L-glutamate | intracellular | 2.6.1.1, 2.6.1.5, 2.6.1.57, 2.6.1.9 | LCBD_1629 or LCBD_1639 | -